Phospholipid Biosynthesis CL(23:1(9Z)/23:1(9Z)/23:1(9Z)/23:1(9Z)) (PW755378)

Organism: Escherichia coli
Category: Metabolic

Description:
Phospholipids are membrane components in E. coli. The major phospholipids of E. coli are phosphatidylethanolamine, phosphatidylglycerol and cardiolipin. All phospholipids contain sn-glycerol-3-phosphate esterified with fatty acids at the sn-1 and sn-2 positions. The reaction starts from a glycerone phosphate (dihydroxyacetone phosphate) produced in glycolysis. The glycerone phosphate is transformed to a sn-glycerol 3-phosphate (glycerol 3 phosphate) by NADPH driven glycerol-3-phosphate dehydrogenase. Sn-glycerol 3-phosphate is transformed to a 1-acyl-sn-glycerol 3-phosphate(1-oleyl-2-lyso-phosphatidate , 1-palmitoylglycerol 3-phosphate , 1-stearoyl-sn-glycerol 3-phosphate). This can be achieve by a sn-glycerol-3-phosphate 1-0-acyltransferase that interacts either with a long-chain acyl-CoA or with an acyl-[acp]. The 1-acyl-sn-glycerol 3-phosphate is transformed into a 1,2-diacyl-sn-glycerol 3-phosphate through a 1-acylglycerol-3-phosphate O-acyltransferase. This compound is then converted into a CPD-diacylglycerol through a CTP (phosphatidate cytididyltransferase. CPD-diacylglycerol can be transformed either to a L-1-phosphatidylserine or a L-1-phosphatidylglycerol-phosphate through a phosphatidylserine synthase or a phosphatidylglycerophosphate synthase respectively. The L-1-phosphatidylserine transforms into L-1-phosphatidylethanolamine through a phosphatidylserine decarboxylase, o the other hand L-1-phosphatidylglycerol-phosphate gets transformed into a L-1-phosphatidyl-glycerol through a phosphatidylglycerophosphatase. These 2 products combines produce a cardiolipin and a ethanolamine. The L-1 phosphatidyl-glycerol can also interact with cardiolipin synthase resulting in a glycerol and a cardiolipin.

Reactions among these elements:
1. Dihydroxyacetone phosphate + Hydrogen Ion + NADPH => NADP + Glycerol 3-phosphate; enzyme: glycerol-3-phosphate dehydrogenase (aerobic) (gpsA)

Proteins:
Glycerol-3-phosphate dehydrogenase [NAD(P)+] (gpsA, P0A6S7); Glycerol-3-phosphate acyltransferase (plsB, P0A7A7); 1-acyl-sn-glycerol-3-phosphate acyltransferase (plsC, P26647); Phosphatidate cytidylyltransferase (cdsA, P0ABG1); CDP-diacylglycerol--serine O-phosphatidyltransferase (pssA, P23830); Phosphatidylserine decarboxylase proenzyme (psd, P0A8K1); CDP-diacylglycerol--glycerol-3-phosphate 3-phosphatidyltransferase (pgsA, P0ABF8); Phosphatidylglycerophosphatase B (pgpB, P0A924); Phosphatidylglycerophosphatase A (pgpA, P18200); Cardiolipin synthase C (clsC, P75919)

Metabolites:
Carbon dioxide; CDP-DG(23:1(9Z)/23:1(9Z)); Coenzyme A; Cytidine monophosphate; Cytidine triphosphate; DG(23:1(9Z)/23:1(9Z)/0:0); Dihydroxyacetone phosphate; Ethanolamine; Glycerol 3-phosphate; Hydrogen Ion; L-Serine; LysoPA(23:1(9Z)/0:0); NADP; NADPH; PG(23:1(9Z)/23:1(9Z)); PGP(23:1(9Z)/23:1(9Z)); Phosphate; Pyrophosphate; Water

References:
PMID 26443744